Cecum.out.p_ctg.gfa.seq.fa.len.linear.fa.bin.852 (ParkinsonLab/ChickenGIT_modeling): pyruvate fermentation to butanol II (engineered)
Organism: an organism or community that the file does not name
24 reactions and 3 genes.

1. Acetyl-CoA:acetyl-CoA C-acetyltransferase, EC 2.3.1.16, 2.3.1.9
   2 Acetyl-CoA ⇌ CoA + Acetoacetyl-CoA  (cytosol)
   Genes: sequence_3_71256_72440

2. (S)-3-Hydroxybutanoyl-CoA:NAD+ oxidoreductase, EC 1.1.1.35
   NAD + (S)-3-Hydroxybutyryl-CoA ⇌ H+ + NADH + Acetoacetyl-CoA  (cytosol)
   Genes: sequence_3_73706_74539

3. butanoyl-CoA:acetyl-CoA C-butanoyltransferase, EC 2.3.1.9, 2.3.1.16
   Acetyl-CoA + Butyryl-CoA ⇌ CoA + 3-Oxohexanoyl-CoA  (cytosol)

4. (S)-Hydroxyhexanoyl-CoA:NAD+ oxidoreductase, EC 1.1.1.35
   NAD + (S)-Hydroxyhexanoyl-CoA ⇌ H+ + NADH + 3-Oxohexanoyl-CoA  (cytosol)
   Genes: sequence_3_73706_74539

5. (S)-3-Hydroxybutanoyl-CoA hydro-lyase, EC 4.2.1.150
   (S)-3-Hydroxybutyryl-CoA ⇌ H2O + Crotonyl-CoA  (cytosol)
   Genes: sequence_3_72547_73290

6. (3R)-3-Hydroxybutanoyl-CoA hydro-lyase, EC 4.2.1.150
   (R)-3-Hydroxybutanoyl-CoA ⇌ H2O + Crotonyl-CoA  (cytosol)
   Genes: sequence_3_72547_73290

7. rxn03874, EC 4.2.1.150
   H2O + H+ + Crotonyl-CoA ⇌ 3-Hydroxybutanoyl-CoA  (cytosol)
   Genes: sequence_3_72547_73290

8. (S)-3-Hydroxyhexadecanoyl-CoA:NAD+ oxidoreductase, EC 1.1.1.35
   NAD + (S)-3-Hydroxyhexadecanoyl-CoA ⇌ H+ + NADH + 3-Oxopalmitoyl-CoA  (cytosol)
   Genes: sequence_3_73706_74539

9. (S)-3-Hydroxydodecanoyl-CoA:NAD+ oxidoreductase, EC 1.1.1.35
   NAD + (S)-3-Hydroxydodecanoyl-CoA ⇌ H+ + NADH + 3-Oxododecanoyl-CoA  (cytosol)
   Genes: sequence_3_73706_74539

10. (S)-Hydroxydecanoyl-CoA:NAD+ oxidoreductase, EC 1.1.1.35
   NAD + (S)-Hydroxydecanoyl-CoA ⇌ H+ + NADH + 3-Oxodecanoyl-CoA  (cytosol)
   Genes: sequence_3_73706_74539

11. (S)-Hydroxyoctanoyl-CoA:NAD+ oxidoreductase, EC 1.1.1.35
   NAD + (S)-Hydroxyoctanoyl-CoA ⇌ H+ + NADH + 3-Oxooctanoyl-CoA  (cytosol)
   Genes: sequence_3_73706_74539

12. 3alpha,7alpha,24-trihydroxy-5beta-cholestanoyl-CoA:NAD+ oxidoreductase, EC 1.1.1.35
   NAD + 3alpha,7alpha,24-Trihydroxy-5beta-cholestanoyl-CoA ⇌ H+ + NADH + 3alpha,7alpha-Dihydroxy-5beta-24-oxocholestanoyl-CoA  (cytosol)
   Genes: sequence_3_73706_74539

13. 3alpha,7alpha,12alpha,24-tetrahydroxy-5beta-cholestanoyl-CoA:NAD+ oxidoreductase, EC 1.1.1.35
   NAD + 3alpha,7alpha,12alpha,24-Tetrahydroxy-5beta-cholestanoyl-CoA ⇌ H+ + NADH + 3alpha,7alpha,12alpha-Trihydroxy-5beta-24-oxocholestanoyl-CoA  (cytosol)
   Genes: sequence_3_73706_74539

14. 3alpha,7alpha,12alpha,24-tetrahydroxy-5beta-cholestanoyl-CoA:NAD+ oxidoreductase, EC 1.1.1.35
   NAD + (24R,25R)-3alpha,7alpha,12alpha,24-Tetrahydroxy-5beta-cholestan-26- oyl-CoA ⇌ H+ + NADH + 3alpha,7alpha,12alpha-Trihydroxy-5beta-24-oxocholestanoyl-CoA  (cytosol)
   Genes: sequence_3_73706_74539

15. (3S)-3-Hydroxyacyl-CoA:NAD+ oxidoreductase, EC 1.1.1.35
   NAD + (Hydroxymethylphenyl)succinyl-CoA ⇌ H+ + NADH + Benzoylsuccinyl-CoA  (cytosol)
   Genes: sequence_3_73706_74539

16. (S)-3-hydroxyacyl-CoA:NAD+ oxidoreductase, EC 1.1.1.35
   H+ + NADH + 3-Oxoadipyl-CoA → NAD + (3S)-3-Hydroxyadipyl-CoA  (cytosol)
   Genes: sequence_3_73706_74539

17. (3S)-3-Hydroxyacyl-CoA:NAD+ oxidoreductase, EC 1.1.1.35
   NAD + (S)-3-Hydroxyacyl-CoA ⇌ H+ + NADH + 3-Oxoacyl-CoA  (cytosol)
   Genes: sequence_3_73706_74539

18. (S)-3-Hydroxytetradecanoyl-CoA:NAD+ oxidoreductase, EC 1.1.1.35
   H+ + NADH + 3-Oxotetradecanoyl-CoA → NAD + (S)-3-Hydroxytetradecanoyl-CoA  (cytosol)
   Genes: sequence_3_73706_74539

19. rxn07680, EC 1.1.1.35
   NAD + 3-Hydroxy-OPC8-CoA ⇌ H+ + NADH + 3-Oxo-OPC8-CoA  (cytosol)
   Genes: sequence_3_73706_74539

20. rxn07684, EC 1.1.1.35
   NAD + 3-Hydroxy-OPC6-CoA ⇌ H+ + NADH + 3-Oxo-OPC6-CoA  (cytosol)
   Genes: sequence_3_73706_74539

21. rxn07688, EC 1.1.1.35
   NAD + 3-Hydroxy-OPC4-CoA ⇌ H+ + NADH + 3-Oxo-OPC4-CoA  (cytosol)
   Genes: sequence_3_73706_74539

22. 3-hydroxy-5-methylhex-4-enoyl-CoA:NAD+ oxidoreductase, EC 1.1.1.35
   NAD + 3-Hydroxy-5-methylhex-4-enoyl-CoA ⇌ H+ + NADH + 5-Methyl-3-oxo-4-hexenoyl-CoA  (cytosol)
   Genes: sequence_3_73706_74539

23. 3-hydroxyacyl-CoA dehydrogenase (3-oxooctadecanoyl-CoA), EC 1.1.1.35
   NAD + (S)-3-Hydroxyoctadecanoyl-CoA → H+ + NADH + 3-Oxostearoyl-CoA  (cytosol)
   Genes: sequence_3_73706_74539

24. 3-Hydroxy-2-methylpropanoate:NAD+ oxidoreductase, EC 1.1.1.35
   NAD + (2R)-3-hydroxy-2-methylpropanoate ⇌ H+ + NADH + (2S)-2-methyl-3-oxopropanoate  (cytosol)
   Genes: sequence_3_73706_74539

Genes: sequence_3_71256_72440, sequence_3_73706_74539, sequence_3_72547_73290